pentose phosphate pathway (partial) in Parabacteroides merdae ATCC 43184
Subsystem of Generated by homology with MetaCyc database (JunGeng/Microbiota-D3), a genome-scale metabolic model of Parabacteroides merdae ATCC 43184. It holds 3 reactions and 2 genes.

1. ribulose-phosphate 3-epimerase;ribulose phosphate 3-epimerase;pentose-5-phosphate 3-epimerase (RIBULP3EPIM-RXN), EC 5.1.3.1
   D-ribulose 5-phosphate <-> D-xylulose 5-phosphate  (system)
   Genes: rpe

2. transketolase;D-fructose 6-phosphate:D-glyceraldehyde-3-phosphate glycolaldehydetransferase (2TRANSKETO-RXN), EC 2.2.1.1
   D-erythrose 4-phosphate + D-xylulose 5-phosphate <-> beta-D-fructofuranose 6-phosphate + D-glyceraldehyde 3-phosphate  (system)
   Genes: DY317_RS02785

3. transketolase;sedoheptulose-7-phosphate:D-glyceraldehyde-3-phosphate glycoaldehyde transferase (1TRANSKETO-RXN), EC 2.2.1.1
   Sedoheptulose7-phosphate + D-glyceraldehyde 3-phosphate <-> ribose-5-phosphate + D-xylulose 5-phosphate  (system)
   Genes: DY317_RS02785